One subsystem of v4.1.2 (Halion1/dFBA-Y.lipo), a genome-scale metabolic model of Yarrowia lipolytica: 25 reactions and 24 genes.

- 2 acetyl-CoA => acetoacetyl-CoA + CoA in the cytoplasm. acetyl-CoA C-acetyltransferase (EC 2.3.1.9), encoded by YALI0B08536g or YALI0E11099g.
- 2 acetyl-CoA => acetoacetyl-CoA + CoA in the mitochondrion. acetyl-CoA C-acetyltransferase (EC 2.3.1.9), encoded by YALI0B08536g or YALI0E11099g.
- acetaldehyde + H2O + NAD => acetate + 2 H+ + NADH in the mitochondrion. aldehyde dehydrogenase (acetylaldehyde, NAD) (EC 1.2.1.5), encoded by YALI0C03025g or YALI0D07942g or YALI0E00264g or YALI0F04444g. PMID 15256563. Reaction included due to orthology with S. cerevisiae gene, added by getModelFromHomology
- acetaldehyde + H2O + NADP(+) => acetate + 2 H+ + NADPH in the mitochondrion. aldehyde dehydrogenase (acetylaldehyde, NADP) (EC 1.2.1.5), encoded by YALI0C03025g or YALI0D07942g or YALI0E00264g or YALI0F04444g. PMID 15256563. Reaction included due to orthology with S. cerevisiae gene, added by getModelFromHomology
- H2O + indol-3-ylacetaldehyde + NAD => 2 H+ + indole-3-acetate + NADH in the mitochondrion. aldehyde dehydrogenase (indole-3-acetaldehyde, NAD) (EC 1.2.1.5), encoded by YALI0C03025g or YALI0D07942g or YALI0E00264g or YALI0F04444g. Reaction included due to orthology with S. cerevisiae gene, added by getModelFromHomology
- H2O + indol-3-ylacetaldehyde + NADP(+) => 2 H+ + indole-3-acetate + NADPH in the mitochondrion. aldehyde dehydrogenase (indole-3-acetaldehyde, NADP) (EC 1.2.1.5), encoded by YALI0C03025g or YALI0D07942g or YALI0E00264g or YALI0F04444g. PMID 9675847. Reaction included due to orthology with S. cerevisiae gene, added by getModelFromHomology
- 4-aminobutanal + H2O + NAD => gamma-aminobutyrate + 2 H+ + NADH in the mitochondrion. Aminobutyraldehyde dehydrogenase (EC 1.2.1.5), encoded by YALI0C03025g or YALI0D07942g or YALI0E00264g or YALI0F04444g.
- 2 hydrogen peroxide => 2 H2O + oxygen in the cytoplasm. catalase (EC 1.11.1.6), encoded by YALI0E34265g or YALI0E34749g or YALI0F30987g. PMID 3536508.
- 2 hydrogen peroxide => 2 H2O + oxygen in the peroxisome. catalase (EC 1.11.1.6), encoded by YALI0E34265g or YALI0E34749g or YALI0F30987g. PMID 9931255.
- L-tryptophan + oxygen => N-formyl-L-kynurenine in the cytoplasm. L-tryptophan:oxygen 2,3-oxidoreductase (decyclizing) (EC 1.13.11.52), encoded by YALI0F26455g. PMID 12062417. Reaction included due to orthology and bidirectional BLAST with S. cerevisiae gene, added by getModelFromHomology
- H2O + N-formyl-L-kynurenine => formate + H+ + L-kynurenine in the cytoplasm. N-formyl-L-kynurenine amidohydrolase (EC 3.5.1.9), encoded by YALI0C06732g or YALI0E03806g. PMID 18205391. Reaction included due to orthology with S. cerevisiae gene, added by getModelFromHomology
- H2O + L-kynurenine => anthranilate + H+ + L-alanine in the cytoplasm. kynureninase (EC 3.7.1.3), encoded by YALI0B22902g. PMID 12062417. Reaction included due to orthology and bidirectional BLAST with S. cerevisiae gene, added by getModelFromHomology
- L-kynurenine + pyruvate <=> L-alanine + kynurenic acid in the cytoplasm. kynurenine aminotransferase (EC 2.6.1.7), encoded by YALI0E28787g. PMID 18205391. Reaction included due to orthology and bidirectional BLAST with S. cerevisiae gene, added by getModelFromHomology
- H+ + L-kynurenine + NADPH + oxygen => 3-hydroxy-L-kynurenine + H2O + NADP(+) in the cytoplasm. kynurenine 3-monooxygenase (EC 1.14.13.9), encoded by YALI0D09867g. PMID 12062417. Reaction included due to orthology and bidirectional BLAST with S. cerevisiae gene, added by getModelFromHomology
- 3-hydroxy-L-kynurenine + H2O => 3-hydroxyanthranilate + L-alanine in the cytoplasm. 3-hydroxy-L-kynurenine hydrolase (EC 3.7.1.3), encoded by YALI0B22902g. Reaction included due to orthology and bidirectional BLAST with S. cerevisiae gene, added by getModelFromHomology
- 3-hydroxyanthranilate + oxygen => 2-amino-3-carboxymuconate-6-semialdehyde + H+ in the cytoplasm. 3-hydroxyanthranilate 3,4-dioxygenase (EC 1.13.11.6), encoded by YALI0B02852g. PMID 9539135. Reaction included due to orthology with S. cerevisiae gene, added by getModelFromHomology
- acetaldehyde + H2O + NADP(+) => acetate + 2 H+ + NADPH in the cytoplasm. aldehyde dehydrogenase (acetaldehyde, NADP) (EC 1.2.1.4), encoded by YALI0C03025g or YALI0D07942g or YALI0E00264g or YALI0F04444g. PMID 15256563. Reaction included due to orthology with S. cerevisiae gene, added by getModelFromHomology
- H2O + indol-3-ylacetaldehyde + NADP(+) => 2 H+ + indole-3-acetate + NADPH in the cytoplasm. aldehyde dehydrogenase (indole-3-acetaldehyde, NADP) (EC 1.2.1.4), encoded by YALI0C03025g or YALI0D07942g or YALI0E00264g or YALI0F04444g. Reaction included due to orthology with S. cerevisiae gene, added by getModelFromHomology
- 2-oxoadipic acid + L-glutamate <=> 2-oxoglutarate + L-2-aminoadipate in the cytoplasm. 2-aminoadipate transaminase (EC 2.6.1.39, 2.6.1.57, 2.6.1.7), encoded by YALI0E08360g or YALI0E20977g or YALI0E28787g. PMID 10714900, 19342587. Reaction included due to orthology and bidirectional BLAST with S. cerevisiae gene, added by getModelFromHomology
- 2-oxoglutarate + L-phenylalanine <=> keto-phenylpyruvate + L-glutamate in the cytoplasm. phenylalanine transaminase (EC 2.6.1.39, 2.6.1.57), encoded by YALI0E20977g. PMID 9491082, 9491083. Reaction included due to orthology and bidirectional BLAST with S. cerevisiae gene, added by getModelFromHomology
- 3-(4-hydroxyphenyl)pyruvate + L-glutamate <=> 2-oxoglutarate + L-tyrosine in the cytoplasm. tyrosine transaminase (EC 2.6.1.39, 2.6.1.57), encoded by YALI0E20977g. PMID 9491082, 9491083. Reaction included due to orthology and bidirectional BLAST with S. cerevisiae gene, added by getModelFromHomology
- 2-oxoglutarate + L-tryptophan => indole-3-pyruvate + L-glutamate in the cytoplasm. tryptophan transaminase (EC 2.6.1.39, 2.6.1.57), encoded by YALI0E20977g. PMID 9491082, 9491083. Reaction included due to orthology and bidirectional BLAST with S. cerevisiae gene, added by getModelFromHomology
- dihydrolipoamide + NAD => H+ + lipoamide + NADH in the mitochondrion. glycine-cleavage complex (lipoamide) (EC 1.2.4.2, 1.4.4.2, 1.8.1.4, 2.1.2.10, 2.3.1.61), encoded by YALI0E00242g and YALI0F02849g and YALI0D20768g and YALI0A09856g. Reaction included due to orthology and bidirectional BLAST with S. cerevisiae gene, added by getModelFromHomology, manual curated grRules
- 2-oxoglutarate + H+ + lipoamide => CO2 + S(8)-succinyldihydrolipoamide in the mitochondrion. oxoglutarate dehydrogenase (lipoamide) (EC 1.2.4.2, 1.8.1.4, 2.3.1.61), encoded by YALI0E16929g and YALI0D20768g and YALI0E33517g. PMID 10224250. Reaction included due to bidirectional BLAST with S. cerevisiae gene, added by getModelFromHomology
- CoA + S(8)-succinyldihydrolipoamide => dihydrolipoamide + succinyl-CoA in the mitochondrion. oxoglutarate dehydrogenase (dihydrolipoamide S-succinyltransferase) (EC 1.2.4.2, 1.8.1.4, 2.3.1.61), encoded by YALI0E16929g and YALI0D20768g and YALI0E33517g. PMID 2178788. Reaction included due to bidirectional BLAST with S. cerevisiae gene, added by getModelFromHomology

Subsystem: Tryptophan metabolism